L-phenylalanine degradation VI (Stickland reaction) in an organism or community that the file does not name
Subsystem of GCA_001077535.2 (dienerlab/2026_strain_course), a genome-scale metabolic model of an organism or community that the file does not name. It holds 27 reactions and 12 genes.

reaction | equation | compartment | EC | gene rule | PMID
rxn00997_c0: Phenyllactate:NAD+ oxidoreductase | NAD + PLCT <=> H+ + NADH + Phenylpyruvate | cytosol | 1.1.1.110 | CP011968_1_474 | -
rxn00493_c0: L-Phenylalanine:2-oxoglutarate aminotransferase | 2-Oxoglutarate + L-Phenylalanine <=> L-Glutamate + Phenylpyruvate | cytosol | 2.6.1.1, 2.6.1.57, 2.6.1.27 | CP011968_1_116 or CP011968_1_2147 or CP011968_1_2472 or CP011968_1_2789 | -
rxn00260_c0: L-Aspartate:2-oxoglutarate aminotransferase | 2-Oxoglutarate + L-Aspartate <=> L-Glutamate + Oxaloacetate | cytosol | 2.6.1.1, 2.6.1.57, 2.6.1.27 | CP011968_1_116 or CP011968_1_2147 or CP011968_1_2472 or CP011968_1_2789 | -
rxn00483_c0: L-Tryptophan:2-oxoglutarate aminotransferase | 2-Oxoglutarate + L-Tryptophan <=> L-Glutamate + Indolepyruvate | cytosol | 2.6.1.1, 2.6.1.57, 2.6.1.27 | CP011968_1_116 or CP011968_1_2147 or CP011968_1_2472 or CP011968_1_2789 | -
rxn00527_c0: L-Tyrosine:2-oxoglutarate aminotransferase | 2-Oxoglutarate + L-Tyrosine <=> L-Glutamate + p-hydroxyphenylpyruvate | cytosol | 2.6.1.1, 2.6.1.57, 2.6.1.27 | CP011968_1_116 or CP011968_1_2147 or CP011968_1_2472 or CP011968_1_2789 | -
rxn00647_c0: L-Cysteine:2-oxoglutarate aminotransferase | 2-Oxoglutarate + L-Cysteine <=> L-Glutamate + Mercaptopyruvate | cytosol | 2.6.1.1, 2.6.1.57, 2.6.1.27 | CP011968_1_116 or CP011968_1_2147 or CP011968_1_2472 or CP011968_1_2789 | -
rxn01757_c0: L-Cysteate:2-oxoglutarate aminotransferase | 2-Oxoglutarate + L-Cysteate <=> L-Glutamate + 3-Sulfopyruvate | cytosol | 2.6.1.1, 2.6.1.57, 2.6.1.27 | CP011968_1_116 or CP011968_1_2147 or CP011968_1_2472 or CP011968_1_2789 | -
rxn01906_c0: 3-Sulfino-L-alanine:2-oxoglutarate aminotransferase | 2-Oxoglutarate + 3-Sulfinoalanine <=> L-Glutamate + 3-Sulfinopyruvate | cytosol | 2.6.1.1, 2.6.1.57, 2.6.1.27 | CP011968_1_116 or CP011968_1_2147 or CP011968_1_2472 or CP011968_1_2789 | -
rxn01947_c0: 5-Hydroxy-L-tryptophan:2-oxoglutarate aminotransferase | 2-Oxoglutarate + 5-Hydroxy-L-tryptophan <=> L-Glutamate + 5-Hydroxyindolepyruvate | cytosol | 2.6.1.1, 2.6.1.57, 2.6.1.27 | CP011968_1_116 or CP011968_1_2147 or CP011968_1_2472 or CP011968_1_2789 | -
rxn05108_c0: 2-keto-4-methylthiobutyrate transamination | L-Glutamate + 4-methylthio 2-oxobutyrate <=> 2-Oxoglutarate + L-Methionine | cytosol | 2.6.1.1, 2.6.1.57, 2.6.1.27 | CP011968_1_116 or CP011968_1_2147 or CP011968_1_2472 or CP011968_1_2789 | -
rxn15507_c0: L-erythro-4-Hydroxyglutamate:2-oxoglutarate aminotransferase | 2-Oxoglutarate + (2S,4R)-2-amino-4-hydroxypentanedioate <=> L-Glutamate + (2R)-2-hydroxy-4-oxopentanedioate | cytosol | 2.6.1.1, 2.6.1.57, 2.6.1.27 | CP011968_1_116 or CP011968_1_2147 or CP011968_1_2472 or CP011968_1_2789 | -
rxn02392_c0: 4-hydroxyphenyllactate:NAD+ oxidoreductase | NAD + HPL <=> H+ + NADH + p-hydroxyphenylpyruvate | cytosol | 1.1.1.110 | CP011968_1_474 | -
rxn02393_c0: (R)-3-(4-hydroxyphenyl)lactate:NAD+ 2-oxidoreductase | NAD + (R)-3-(4-Hydroxyphenyl)lactate <=> H+ + NADH + p-hydroxyphenylpyruvate | cytosol | 1.1.1.110 | CP011968_1_474 | -
rxn02394_c0: 4-Hydroxyphenyllactate:NADP+ oxidoreductase | NADP + HPL <=> H+ + NADPH + p-hydroxyphenylpyruvate | cytosol | 1.1.1.110 | CP011968_1_474 | -
rxn02395_c0: (R)-3-(4-hydroxyphenyl)lactate:NADP+ 2-oxidoreductase | NADP + (R)-3-(4-Hydroxyphenyl)lactate <=> H+ + NADPH + p-hydroxyphenylpyruvate | cytosol | 1.1.1.110 | CP011968_1_474 | -
rxn01447_c0: Indolelactate:NAD+ oxidoreductase | NAD + Indolelactate <=> H+ + NADH + Indolepyruvate | cytosol | 1.1.1.110 | CP011968_1_474 | -
rxn01270_c0: L-arogenate:2-oxoglutarate aminotransferase | Oxaloacetate + Pretyrosine <=> L-Aspartate + Prephenate | cytosol | 2.6.1.1, 2.6.1.57, 2.6.1.27 | CP011968_1_116 or CP011968_1_2147 or CP011968_1_2472 or CP011968_1_2789 | -
rxn00998_c0: Phenyllactate:NADP+ oxidoreductase | NADP + PLCT <=> H+ + NADPH + Phenylpyruvate | cytosol | 1.1.1.110 | CP011968_1_474 | -
rxn07603_c0: (E)-cinnamoyl-CoA:(R)-phenyllactate CoA-transferase | H+ + PLCT + Cinnamoyl-CoA => (E)-Cinnamate + (R)-Phenyllactyl-CoA | cytosol | 2.8.3.17 | CP011968_1_475 or CP011968_1_850 | -
rxn40746_c0: 3-(aryl)acrylate reductase | (E)-Cinnamate + ETF-Reduced => H+ + ETF-Oxidized + Phenylpropanoate | cytosol | 1.3.8.15 | CP011968_1_1023 or CP011968_1_479 or CP011968_1_851 | -
rxn43002_c0: (R)-3-(aryl)lactoyl-CoA dehydratase | (R)-Phenyllactyl-CoA => H2O + H+ + Cinnamoyl-CoA | cytosol | 4.2.1.175 | CP011968_1_477 and CP011968_1_478 | -
rxn40939_c0: (R)-3-(aryl)lactoyl-CoA dehydratase | (R)-3-(indol-3-yl)lactoyl-CoA => H2O + (E)-3-(indol-3-yl)acryloyl-CoA | cytosol | 4.2.1.175 | CP011968_1_477 and CP011968_1_478 | -
rxn43343_c0: 3-(aryl)acryloyl-CoA:(R)-3-(aryl)lactate CoA-transferase | Indolelactate + (E)-3-(indol-3-yl)acryloyl-CoA <=> (R)-3-(indol-3-yl)lactoyl-CoA + (2E)-3-(1H-indol-3-yl)prop-2-enoate | cytosol | 2.8.3.17 | CP011968_1_475 or CP011968_1_850 | -
rxn45361_c0: 3-(aryl)acrylate reductase | ETF-Reduced + (2E)-3-(1H-indol-3-yl)prop-2-enoate => H+ + ETF-Oxidized + 3-(1H-indol-3-yl)propanoate | cytosol | 1.3.8.15 | CP011968_1_1023 or CP011968_1_479 or CP011968_1_851 | -
rxn44705_c0: (R)-3-(aryl)lactoyl-CoA dehydratase | (2R)-2-hydroxy-3-(4-hydroxyphenyl)propanoyl-CoA => H2O + 4-Coumaroyl-CoA | cytosol | 4.2.1.175 | CP011968_1_477 and CP011968_1_478 | -
rxn46948_c0: 3-(aryl)acryloyl-CoA:(R)-3-(aryl)lactate CoA-transferase | 4-Coumaroyl-CoA + (R)-3-(4-Hydroxyphenyl)lactate <=> 4-Coumarate + (2R)-2-hydroxy-3-(4-hydroxyphenyl)propanoyl-CoA | cytosol | 2.8.3.17 | CP011968_1_475 or CP011968_1_850 | -
rxn46031_c0: 3-(aryl)acrylate reductase | 4-Coumarate + ETF-Reduced => H+ + ETF-Oxidized + Phloretate | cytosol | 1.3.8.15 | CP011968_1_1023 or CP011968_1_479 or CP011968_1_851 | -